One subsystem of Rectum.out.p_ctg.gfa.seq.fa.len.circular.fa.143 (ParkinsonLab/ChickenGIT_modeling), a genome-scale metabolic model of an organism or community that the file does not name: 21 reactions and 5 genes.

- ATP + Acetate ⇌ ADP + Acetylphosphate in the cytosol. ATP:acetate phosphotransferase (EC 2.7.2.1), encoded by Rectum_out_p_ctg_gfa_seq_fa_len_circular_713549_714733.
- Phosphate + Acetyl-CoA ⇌ CoA + Acetylphosphate in the cytosol. acetyl-CoA:phosphate acetyltransferase (EC 2.3.1.8), encoded by Rectum_out_p_ctg_gfa_seq_fa_len_circular_712494_713480.
- NAD + Ethanol ⇌ H+ + NADH + Acetaldehyde in the cytosol. Ethanol:NAD+ oxidoreductase (EC 1.1.1.1), encoded by Rectum_out_p_ctg_gfa_seq_fa_len_circular_1252380_1249810 or Rectum_out_p_ctg_gfa_seq_fa_len_circular_805811_803553.
- NAD + CoA + Acetaldehyde ⇌ H+ + NADH + Acetyl-CoA in the cytosol. acetaldehyde:NAD+ oxidoreductase (CoA-acetylating) (EC 1.2.1.10), encoded by Rectum_out_p_ctg_gfa_seq_fa_len_circular_1252380_1249810.
- NAD + Glycerol ⇌ H+ + NADH + D-Glyceraldehyde in the cytosol. Glycerol:NAD+ oxidoreductase (EC 1.1.1.1), encoded by Rectum_out_p_ctg_gfa_seq_fa_len_circular_1252380_1249810 or Rectum_out_p_ctg_gfa_seq_fa_len_circular_805811_803553.
- NAD + CoA + Butanal ⇌ H+ + NADH + Butyryl-CoA in the cytosol. butanal:NAD+ oxidoreductase (CoA-acylating) (EC 1.2.1.57), encoded by Rectum_out_p_ctg_gfa_seq_fa_len_circular_1252389_1249810.
- NAD + Retinol ⇌ H+ + NADH + Retinal in the cytosol. Retinol:NAD+ oxidoreductase (EC 1.1.1.1), encoded by Rectum_out_p_ctg_gfa_seq_fa_len_circular_1252380_1249810 or Rectum_out_p_ctg_gfa_seq_fa_len_circular_805811_803553.
- H+ + NADH + Propanal ⇌ NAD + Optal in the cytosol. Propane-1,3-diol:NAD+ 1-oxidoreductase (EC 1.1.1.1), encoded by Rectum_out_p_ctg_gfa_seq_fa_len_circular_1252380_1249810 or Rectum_out_p_ctg_gfa_seq_fa_len_circular_805811_803553.
- NAD + 2-phenylethanol ⇌ H+ + NADH + alpha-Tolualdehyde in the cytosol. Phenylethylalcohol:NAD+ oxidoreductase (EC 1.1.1.1), encoded by Rectum_out_p_ctg_gfa_seq_fa_len_circular_1252380_1249810 or Rectum_out_p_ctg_gfa_seq_fa_len_circular_805811_803553.
- NAD + Tyrosol ⇌ H+ + NADH + 4-Hydroxyphenylacetaldehyde in the cytosol. 4-Hydroxyphenylethanol:NAD+ oxidoreductase (EC 1.1.1.1), encoded by Rectum_out_p_ctg_gfa_seq_fa_len_circular_1252380_1249810 or Rectum_out_p_ctg_gfa_seq_fa_len_circular_805811_803553.
- NAD + 5beta-Cholestane-3alpha,7alpha,26-triol ⇌ H+ + NADH + 3alpha,7alpha-Dihydroxy-5beta-cholestan-26-al in the cytosol. rxn03282 (EC 1.1.1.1), encoded by Rectum_out_p_ctg_gfa_seq_fa_len_circular_1252380_1249810 or Rectum_out_p_ctg_gfa_seq_fa_len_circular_805811_803553.
- NAD + 3,4-Dihydroxyphenylethyleneglycol ⇌ H+ + NADH + 3,4-Dihydroxymandelaldehyde in the cytosol. 3,4-Dihydroxyphenylethyleneglycol:NAD+ oxidoreductase (EC 1.1.1.1), encoded by Rectum_out_p_ctg_gfa_seq_fa_len_circular_1252380_1249810 or Rectum_out_p_ctg_gfa_seq_fa_len_circular_805811_803553.
- NAD + Isoamyl alcohol ⇌ H+ + NADH + 3-Methylbutanal in the cytosol. 3-Methylbutanol:NAD(P) oxidoreductase (EC 1.1.1.1), encoded by Rectum_out_p_ctg_gfa_seq_fa_len_circular_1252380_1249810 or Rectum_out_p_ctg_gfa_seq_fa_len_circular_805811_803553.
- NAD + 1-Naphthalenemethanol ⇌ H+ + NADH + 1-Naphthaldehyde in the cytosol. 1-hydroxymethylnaphthalene:NAD+ oxidoreductase (EC 1.1.1.1), encoded by Rectum_out_p_ctg_gfa_seq_fa_len_circular_1252380_1249810 or Rectum_out_p_ctg_gfa_seq_fa_len_circular_805811_803553.
- NAD + (2-Naphthyl)methanol ⇌ H+ + NADH + 2-Naphthaldehyde in the cytosol. (2-naphthyl)methanol:NAD+ oxidoreductase (EC 1.1.1.1), encoded by Rectum_out_p_ctg_gfa_seq_fa_len_circular_1252380_1249810 or Rectum_out_p_ctg_gfa_seq_fa_len_circular_805811_803553.
- H+ + NADH + Chloral hydrate → H2O + NAD + Trichloroethanol in the cytosol. Trichloroethanol:NAD+ oxidoreductase (EC 1.1.1.1), encoded by Rectum_out_p_ctg_gfa_seq_fa_len_circular_1252380_1249810 or Rectum_out_p_ctg_gfa_seq_fa_len_circular_805811_803553.
- H+ + NADH + Aldophosphamide ⇌ NAD + Alcophosphamide in the cytosol. alcophosphamide:NAD+ oxidoreductase (EC 1.1.1.1), encoded by Rectum_out_p_ctg_gfa_seq_fa_len_circular_1252380_1249810 or Rectum_out_p_ctg_gfa_seq_fa_len_circular_805811_803553.
- NAD + 2-Phenyl-1,3-propanediol monocarbamate ⇌ H+ + NADH + 3-Carbamoyl-2-phenylpropionaldehyde in the cytosol. 2-phenyl-1,3-propanediol monocarbamate:NAD+ oxidoreductase (EC 1.1.1.1), encoded by Rectum_out_p_ctg_gfa_seq_fa_len_circular_1252380_1249810 or Rectum_out_p_ctg_gfa_seq_fa_len_circular_805811_803553.
- NAD + 4-Hydroxy-5-phenyltetrahydro-1,3-oxazin-2-one ⇌ H+ + NADH + 5-Phenyl-1,3-oxazinane-2,4-dione in the cytosol. 4-hydroxy-5-phenyltetrahydro-1,3-oxazin-2-one:NAD+ oxidoreductase (EC 1.1.1.1), encoded by Rectum_out_p_ctg_gfa_seq_fa_len_circular_1252380_1249810 or Rectum_out_p_ctg_gfa_seq_fa_len_circular_805811_803553.
- NAD + trans-3-Chloro-2-propene-1-ol ⇌ H+ + NADH + 3-Chloroallyl aldehyde in the cytosol. trans-3-Chloro-2-propene-1-ol:NAD+ oxidoreductase (EC 1.1.1.1), encoded by Rectum_out_p_ctg_gfa_seq_fa_len_circular_1252380_1249810 or Rectum_out_p_ctg_gfa_seq_fa_len_circular_805811_803553.
- NAD + cis-3-Chloro-2-propene-1-ol ⇌ H+ + NADH + cis-3-Chloroallyl aldehyde in the cytosol. cis-3-Chloro-2-propene-1-ol:NAD+ oxidoreductase (EC 1.1.1.1), encoded by Rectum_out_p_ctg_gfa_seq_fa_len_circular_1252380_1249810 or Rectum_out_p_ctg_gfa_seq_fa_len_circular_805811_803553.

Subsystem: ethanolamine utilization